# Biosynthesis of cofactors - Rhodopseudomonas palustris BisB5 (part 1 of 2)
KEGG pathway rpd01240
Organism: Rhodopseudomonas palustris BisB5 (Prokaryotes > Bacteria > Alphaproteobacteria > Rhodopseudomonas)
Projected from a reference pathway through KEGG orthologs, so not all of it need apply to this organism.
Class: Pathway map

[Cobalamin biosynthesis, cobyrinate a,c-diamide => cobalamin (module M00122, complete in this genome)]
(1) Cob(II)yrinate a,c diamide => Adenosyl cobyrinate a,c diamide. 2 ATP + 2 Cob(II)yrinate a,c diamide + [Reduced NADPH---hemoprotein reductase] <=> 2 Triphosphate + 2 Adenosyl cobyrinate a,c diamide + [Oxidized NADPH---hemoprotein reductase] (R12184, EC 2.5.1.17). Catalysed by cob(I)alamin adenosyltransferase: RPD_0929; cob(I)alamin adenosyltransferase: RPD_0635.
(2) Adenosyl cobyrinate a,c diamide => Adenosyl cobyrinate hexaamide. Adenosyl cobyrinate a,c diamide + 4 L-Glutamine + 4 ATP + 4 H2O <=> Adenosyl cobyrinate hexaamide + 4 L-Glutamate + 4 Orthophosphate + 4 ADP (R05225, EC 6.3.5.10). Catalysed by adenosylcobyric acid synthase: RPD_0634, RPD_2918.
(3) Adenosyl cobyrinate hexaamide => Adenosyl cobinamide. ATP + Adenosyl cobyrinate hexaamide + (R)-1-Aminopropan-2-ol <=> ADP + Orthophosphate + Adenosyl cobinamide (R07302, EC 6.3.1.10). Catalysed by cobalamin biosynthesis protein CobC: RPD_1257; adenosylcobinamide-phosphate synthase: RPD_0633.
(4) Adenosyl cobinamide => Adenosyl cobinamide phosphate. Adenosyl cobinamide + ATP <=> Adenosyl cobinamide phosphate + ADP (R05221, EC 2.7.1.156). Catalysed by adenosylcobinamide kinase / adenosylcobinamide-phosphate guanylyltransferase: RPD_0638. Alternatively: Adenosyl cobinamide + GTP <=> Adenosyl cobinamide phosphate + GDP (R06558, EC 2.7.1.156). Catalysed by adenosylcobinamide kinase / adenosylcobinamide-phosphate guanylyltransferase: RPD_0638.
- Alternative to steps 3-4: Adenosyl cobyrinate hexaamide => Adenosyl cobinamide phosphate. Adenosyl cobyrinate hexaamide + D-1-Aminopropan-2-ol O-phosphate + ATP <=> Adenosyl cobinamide phosphate + ADP + Orthophosphate (R06529, EC 6.3.1.10). Catalysed by cobalamin biosynthesis protein CobC: RPD_1257; adenosylcobinamide-phosphate synthase: RPD_0633.
(5) Adenosyl cobinamide phosphate => Adenosine-GDP-cobinamide. Adenosyl cobinamide phosphate + GTP <=> Adenosine-GDP-cobinamide + Diphosphate (R05222, EC 2.7.7.62). Catalysed by adenosylcobinamide kinase / adenosylcobinamide-phosphate guanylyltransferase: RPD_0638.
(6) New starting compound: Dimethylbenzimidazole => N1-(5-Phospho-alpha-D-ribosyl)-5,6-dimethylbenzimidazole. Nicotinate D-ribonucleotide + Dimethylbenzimidazole <=> Nicotinate + N1-(5-Phospho-alpha-D-ribosyl)-5,6-dimethylbenzimidazole + H+ (R04148, EC 2.4.2.21). Catalysed by nicotinate-nucleotide--dimethylbenzimidazole phosphoribosyltransferase: RPD_0640, RPD_2324.
(7) N1-(5-Phospho-alpha-D-ribosyl)-5,6-dimethylbenzimidazole => alpha-Ribazole. N1-(5-Phospho-alpha-D-ribosyl)-5,6-dimethylbenzimidazole + H2O <=> alpha-Ribazole + Orthophosphate (R04594, EC 3.1.3.73). Catalysed by alpha-ribazole phosphatase: RPD_3207.
(8) Adenosine-GDP-cobinamide + alpha-Ribazole => Cobamide coenzyme. Cobamide coenzyme + GMP <=> Adenosine-GDP-cobinamide + alpha-Ribazole (R05223, EC 2.7.8.26). Catalysed by adenosylcobinamide-GDP ribazoletransferase: RPD_2325, RPD_3857.

[Tetrahydrofolate biosynthesis, GTP => THF (module M00126, complete in this genome)]
(1) GTP => Formamidopyrimidine nucleoside triphosphate. GTP + H2O <=> Formamidopyrimidine nucleoside triphosphate (R00428, EC 3.5.4.16). Catalysed by GTP cyclohydrolase IA: RPD_3248.
(2) Formamidopyrimidine nucleoside triphosphate => 2,5-Diaminopyrimidine nucleoside triphosphate. Formamidopyrimidine nucleoside triphosphate + H2O <=> 2,5-Diaminopyrimidine nucleoside triphosphate + Formate (R05046, EC 3.5.4.16). Catalysed by GTP cyclohydrolase IA: RPD_3248.
(3) 2,5-Diaminopyrimidine nucleoside triphosphate <=> 2,5-Diamino-6-(5'-triphosphoryl-3',4'-trihydroxy-2'-oxopentyl)-amino-4-oxopyrimidine (R05048, EC 3.5.4.16). Catalysed by GTP cyclohydrolase IA: RPD_3248.
(4) 2,5-Diamino-6-(5'-triphosphoryl-3',4'-trihydroxy-2'-oxopentyl)-amino-4-oxopyrimidine => 7,8-Dihydroneopterin 3'-triphosphate. 7,8-Dihydroneopterin 3'-triphosphate + H2O <=> 2,5-Diamino-6-(5'-triphosphoryl-3',4'-trihydroxy-2'-oxopentyl)-amino-4-oxopyrimidine (R04639, EC 3.5.4.16). Catalysed by GTP cyclohydrolase IA: RPD_3248.
(5) 7,8-Dihydroneopterin 3'-triphosphate => Dihydroneopterin phosphate. Reaction R04638. No gene is listed for this step.
(6) Dihydroneopterin phosphate => 7,8-Dihydroneopterin. Reaction R04621. No gene is listed for this step.
- Alternative to steps 5-6: 7,8-Dihydroneopterin 3'-triphosphate => 7,8-Dihydroneopterin. 7,8-Dihydroneopterin 3'-triphosphate + 3 H2O <=> 7,8-Dihydroneopterin + 3 Orthophosphate (R04620, EC 3.1.3.1). Catalysed by alkaline phosphatase: RPD_0714; alkaline phosphatase D: RPD_4228.
(7) 7,8-Dihydroneopterin => 6-(Hydroxymethyl)-7,8-dihydropterin. 7,8-Dihydroneopterin <=> Glycolaldehyde + 6-(Hydroxymethyl)-7,8-dihydropterin (R03504, EC 4.1.2.25). Catalysed by 7,8-dihydroneopterin aldolase/epimerase/oxygenase: RPD_1931.
(8) 6-(Hydroxymethyl)-7,8-dihydropterin => 6-Hydroxymethyl-7,8-dihydropterin diphosphate. ATP + 6-(Hydroxymethyl)-7,8-dihydropterin <=> AMP + 6-Hydroxymethyl-7,8-dihydropterin diphosphate (R03503, EC 2.7.6.3). Catalysed by 2-amino-4-hydroxy-6-hydroxymethyldihydropteridine diphosphokinase: RPD_1930.
(9) From the product of step 7: 6-(Hydroxymethyl)-7,8-dihydropterin => Dihydropteroate. 6-(Hydroxymethyl)-7,8-dihydropterin + 4-Aminobenzoate <=> Dihydropteroate + H2O (R03066, EC 2.5.1.15). Catalysed by dihydropteroate synthase: RPD_1932.
(10) From the product of step 8: 6-Hydroxymethyl-7,8-dihydropterin diphosphate => Dihydropteroate. 6-Hydroxymethyl-7,8-dihydropterin diphosphate + 4-Aminobenzoate <=> Diphosphate + Dihydropteroate (R03067, EC 2.5.1.15). Catalysed by dihydropteroate synthase: RPD_1932.
(11) Dihydropteroate => Dihydrofolate. ATP + Dihydropteroate + L-Glutamate <=> ADP + Orthophosphate + Dihydrofolate (R02237, EC 6.3.2.12, 6.3.2.17). Catalysed by dihydrofolate synthase / folylpolyglutamate synthase: RPD_0200, RPD_0264.
(12) Dihydrofolate <=> Tetrahydrofolate. Tetrahydrofolate + NAD+ <=> Dihydrofolate + NADH + H+ (R00936, EC 1.5.1.3). Catalysed by dihydrofolate reductase: RPD_3353. Alternatively: Tetrahydrofolate + NADP+ <=> Dihydrofolate + NADPH + H+ (R00939, EC 1.5.1.3). Catalysed by dihydrofolate reductase: RPD_3353.

[Pyrimidine ribonucleotide biosynthesis, UMP => UDP/UTP,CDP/CTP (module M00052, complete in this genome)]
(1) UMP <=> UDP. ATP + UMP <=> ADP + UDP (R00158, EC 2.7.4.22). Catalysed by uridylate kinase: RPD_2855.
(2) UDP <=> UTP. ATP + UDP <=> ADP + UTP (R00156, EC 2.7.4.6). Catalysed by nucleoside-diphosphate kinase: RPD_2961.
(3) UTP => CTP. ATP + UTP + Ammonia <=> ADP + Orthophosphate + CTP (R00571, EC 6.3.4.2). Catalysed by CTP synthase: RPD_2824. Alternatively: ATP + UTP + L-Glutamine + H2O <=> ADP + Orthophosphate + CTP + L-Glutamate (R00573, EC 6.3.4.2). Catalysed by CTP synthase: RPD_2824.
(4) CTP <=> CDP. ATP + CDP <=> ADP + CTP (R00570, EC 2.7.4.6). Catalysed by nucleoside-diphosphate kinase: RPD_2961.

[NAD biosynthesis, aspartate => quinolinate => NAD (module M00115, complete in this genome)]
(1) L-Aspartate => Iminoaspartate. L-Aspartate + Oxygen <=> Iminoaspartate + Hydrogen peroxide (R00481, EC 1.4.3.16). Catalysed by L-aspartate oxidase: RPD_1228.
(2) Iminoaspartate => Quinolinate. Quinolinate + 2 H2O + Orthophosphate <=> Iminoaspartate + Glycerone phosphate (R04292, EC 2.5.1.72). Catalysed by quinolinate synthase: RPD_1229.
(3) Quinolinate => Nicotinate D-ribonucleotide. Nicotinate D-ribonucleotide + Diphosphate + CO2 <=> Quinolinate + 5-Phospho-alpha-D-ribose 1-diphosphate (R03348, EC 2.4.2.19). Catalysed by nicotinate-nucleotide pyrophosphorylase (carboxylating): RPD_1227.
(4) Nicotinate D-ribonucleotide => Deamino-NAD+. ATP + Nicotinate D-ribonucleotide <=> Diphosphate + Deamino-NAD+ (R03005, EC 2.7.7.18). Catalysed by nicotinate-nucleotide adenylyltransferase: RPD_0570.
(5) Deamino-NAD+ => NAD+. ATP + Deamino-NAD+ + Ammonia <=> AMP + Diphosphate + NAD+ (R00189, EC 6.3.1.5). Catalysed by NAD+ synthase: RPD_2060.

[Coenzyme A biosynthesis, pantothenate => CoA (module M00120, complete in this genome)]
(1) Pantothenate => D-4'-Phosphopantothenate. ATP + Pantothenate <=> ADP + D-4'-Phosphopantothenate (R03018, EC 2.7.1.33). Catalysed by type I pantothenate kinase: RPD_0409.
(2) D-4'-Phosphopantothenate => (R)-4'-Phosphopantothenoyl-L-cysteine. CTP + D-4'-Phosphopantothenate + L-Cysteine <=> CMP + Diphosphate + (R)-4'-Phosphopantothenoyl-L-cysteine (R04231, EC 6.3.2.5). Catalysed by phosphopantothenoylcysteine decarboxylase / phosphopantothenate---cysteine ligase: RPD_0209.
(3) (R)-4'-Phosphopantothenoyl-L-cysteine => Pantetheine 4'-phosphate. (R)-4'-Phosphopantothenoyl-L-cysteine <=> Pantetheine 4'-phosphate + CO2 (R03269, EC 4.1.1.36). Catalysed by phosphopantothenoylcysteine decarboxylase / phosphopantothenate---cysteine ligase: RPD_0209.
(4) Pantetheine 4'-phosphate => Dephospho-CoA. ATP + Pantetheine 4'-phosphate <=> Diphosphate + Dephospho-CoA (R03035, EC 2.7.7.3). Catalysed by pantetheine-phosphate adenylyltransferase: RPD_2598.
(5) Dephospho-CoA => CoA. ATP + Dephospho-CoA <=> ADP + CoA (R00130, EC 2.7.1.24). Catalysed by dephospho-CoA kinase: RPD_0424.

[Biotin biosynthesis, pimeloyl-ACP/CoA => biotin (module M00123, complete in this genome)]
(1) Pimeloyl-[acyl-carrier protein] => 8-Amino-7-oxononanoate. Pimeloyl-[acyl-carrier protein] + L-Alanine <=> 8-Amino-7-oxononanoate + Acyl-carrier protein + CO2 (R10124, EC 2.3.1.47). Catalysed by 8-amino-7-oxononanoate synthase: RPD_4240.
(2) New starting compound: Pimeloyl-CoA => 8-Amino-7-oxononanoate. Pimeloyl-CoA + L-Alanine <=> 8-Amino-7-oxononanoate + CoA + CO2 (R03210, EC 2.3.1.47). Catalysed by 8-amino-7-oxononanoate synthase: RPD_4240.
(3) 8-Amino-7-oxononanoate => 7,8-Diaminononanoate. S-Adenosyl-L-methionine + 8-Amino-7-oxononanoate <=> S-Adenosyl-4-methylthio-2-oxobutanoate + 7,8-Diaminononanoate (R03231, EC 2.6.1.62). Catalysed by adenosylmethionine---8-amino-7-oxononanoate aminotransferase: RPD_4238.
(4) 7,8-Diaminononanoate => Dethiobiotin. ATP + 7,8-Diaminononanoate + CO2 <=> ADP + Orthophosphate + Dethiobiotin (R03182, EC 6.3.3.3). Catalysed by dethiobiotin synthetase: RPD_4239.
(5) Dethiobiotin => Biotin. Dethiobiotin + Sulfur donor + 2 S-Adenosyl-L-methionine + 2 e- + 2 H+ <=> Biotin + 2 L-Methionine + 2 5'-Deoxyadenosine (R01078, EC 2.8.1.6). Catalysed by biotin synthase: RPD_2111.

[Molybdenum cofactor biosynthesis, GTP => molybdenum cofactor (module M00880, complete in this genome)]
(1) GTP => (8S)-3',8-Cyclo-7,8-dihydroguanosine 5'-triphosphate. GTP + S-Adenosyl-L-methionine + Reduced acceptor <=> (8S)-3',8-Cyclo-7,8-dihydroguanosine 5'-triphosphate + 5'-Deoxyadenosine + L-Methionine + Acceptor (R09394, EC 4.1.99.22). Catalysed by GTP 3',8-cyclase: RPD_2052.
(2) (8S)-3',8-Cyclo-7,8-dihydroguanosine 5'-triphosphate => Precursor Z. (8S)-3',8-Cyclo-7,8-dihydroguanosine 5'-triphosphate + H2O <=> Precursor Z + Diphosphate (R11372, EC 4.6.1.17). Catalysed by cyclic pyranopterin monophosphate synthase: RPD_2830.
(3) Precursor Z => Molybdopterin. Precursor Z + 2 Thiocarboxy-[sulfur-carrier protein] <=> Molybdopterin + 2 Sulfur-carrier protein (R09395, EC 2.8.1.12). Catalysed by molybdopterin synthase catalytic subunit: RPD_1278.
(4) Molybdopterin => Adenylated molybdopterin. ATP + Molybdopterin <=> Diphosphate + Adenylated molybdopterin (R09726, EC 2.7.7.75). Catalysed by molybdopterin adenylyltransferase: RPD_1202.
(5) Adenylated molybdopterin => Molybdoenzyme molybdenum cofactor. Adenylated molybdopterin + Molybdate <=> Molybdoenzyme molybdenum cofactor + AMP + H2O (R09735, EC 2.10.1.1). Catalysed by molybdopterin molybdotransferase: RPD_2838.

[Adenine ribonucleotide biosynthesis, IMP => ADP,ATP (module M00049, complete in this genome)]
(1) IMP => N6-(1,2-Dicarboxyethyl)-AMP. GTP + IMP + L-Aspartate <=> GDP + Orthophosphate + N6-(1,2-Dicarboxyethyl)-AMP (R01135, EC 6.3.4.4). Catalysed by adenylosuccinate synthase: RPD_3894.
(2) N6-(1,2-Dicarboxyethyl)-AMP => AMP. N6-(1,2-Dicarboxyethyl)-AMP <=> Fumarate + AMP (R01083, EC 4.3.2.2). Catalysed by adenylosuccinate lyase: RPD_1769.
(3) AMP => ADP. ATP + AMP <=> 2 ADP (R00127, EC 2.7.4.3). Catalysed by adenylate kinase: RPD_3163.
(4) ADP => ATP. ATP + NDP <=> ADP + Nucleoside triphosphate (R00331, EC 2.7.4.6). Catalysed by nucleoside-diphosphate kinase: RPD_2961.

[Lipoic acid biosynthesis, plants and bacteria, octanoyl-ACP => dihydrolipoyl-E2/H (module M00881, complete in this genome)]
(1) Octanoyl-[acp] => [Lipoyl-carrier protein E2]-N6-octanoyl-L-lysine. Octanoyl-[acp] + Lipoyl-carrier protein E2 <=> [Lipoyl-carrier protein E2]-N6-octanoyl-L-lysine + Acyl-carrier protein (R12427, EC 2.3.1.181). Catalysed by lipoyl(octanoyl) transferase: RPD_3083.
(2) [Lipoyl-carrier protein E2]-N6-octanoyl-L-lysine => Enzyme N6-(dihydrolipoyl)lysine. [Lipoyl-carrier protein E2]-N6-octanoyl-L-lysine + [Fe-S] cluster scaffold protein carrying a [4Fe-4S]2+ cluster + 2 S-Adenosyl-L-methionine + 2 Reduced [2Fe-2S] ferredoxin + 8 H+ <=> Enzyme N6-(dihydrolipoyl)lysine + [Fe-S] cluster scaffold protein + 2 Hydrogen sulfide + 4 Fe2+ + 2 L-Methionine + 2 5'-Deoxyadenosine + 2 Oxidized [2Fe-2S] ferredoxin (R12423, EC 2.8.1.8). Catalysed by lipoyl synthase: RPD_2584.
(3) From the substrate of step 1: Octanoyl-[acp] => [Glycine cleavage system H]-N6-octanoyl-L-lysine. Octanoyl-[acp] + Glycine cleavage system H <=> [Glycine cleavage system H]-N6-octanoyl-L-lysine + Acyl-carrier protein (R12428, EC 2.3.1.181). Catalysed by lipoyl(octanoyl) transferase: RPD_3083.
(4) [Glycine cleavage system H]-N6-octanoyl-L-lysine => Dihydrolipoylprotein. [Glycine cleavage system H]-N6-octanoyl-L-lysine + [Fe-S] cluster scaffold protein carrying a [4Fe-4S]2+ cluster + 2 S-Adenosyl-L-methionine + 2 Reduced [2Fe-2S] ferredoxin + 8 H+ <=> Dihydrolipoylprotein + [Fe-S] cluster scaffold protein + 2 Hydrogen sulfide + 4 Fe2+ + 2 L-Methionine + 2 5'-Deoxyadenosine + 2 Oxidized [2Fe-2S] ferredoxin (R12424, EC 2.8.1.8). Catalysed by lipoyl synthase: RPD_2584.

[Glutathione biosynthesis, glutamate => glutathione (module M00118, complete in this genome)]
(1) L-Glutamate => gamma-L-Glutamyl-L-cysteine. ATP + L-Glutamate + L-Cysteine <=> ADP + Orthophosphate + gamma-L-Glutamyl-L-cysteine (R00894, EC 6.3.2.2). Catalysed by glutamate---cysteine ligase: RPD_0810.
(2) gamma-L-Glutamyl-L-cysteine => Glutathione. ATP + gamma-L-Glutamyl-L-cysteine + Glycine <=> ADP + Orthophosphate + Glutathione (R00497, EC 6.3.2.3). Catalysed by glutathione synthase: RPD_0401.

[Cobalamin biosynthesis, anaerobic, uroporphyrinogen III => sirohydrochlorin => cobyrinate a,c-diamide (module M00924, partly present)]
(1) Uroporphyrinogen III => Precorrin 2. 2 S-Adenosyl-L-methionine + Uroporphyrinogen III <=> 2 S-Adenosyl-L-homocysteine + Precorrin 2 (R03194, EC 2.1.1.107). Catalysed by uroporphyrin-III C-methyltransferase / precorrin-2 dehydrogenase / sirohydrochlorin ferrochelatase: RPD_1379; uroporphyrin-III C-methyltransferase: RPD_2312.
(2) Precorrin 2 => Sirohydrochlorin. Precorrin 2 + NAD+ <=> Sirohydrochlorin + NADH + H+ (R03947, EC 1.3.1.76). Catalysed by uroporphyrin-III C-methyltransferase / precorrin-2 dehydrogenase / sirohydrochlorin ferrochelatase: RPD_1379.
(3) Sirohydrochlorin => Cobalt-sirohydrochlorin. Reaction R05807. No gene is listed for this step.
(4) Cobalt-sirohydrochlorin => Cobalt-factor III. Cobalt-sirohydrochlorin + S-Adenosyl-L-methionine <=> Cobalt-factor III + S-Adenosyl-L-homocysteine (R05808, EC 2.1.1.151). Catalysed by precorrin-2/cobalt-factor-2 C20-methyltransferase: RPD_2319.
(5) Cobalt-factor III => Cobalt-precorrin 4. S-Adenosyl-L-methionine + Cobalt-factor III + Reduced acceptor <=> S-Adenosyl-L-homocysteine + Cobalt-precorrin 4 + Acceptor (R11580, EC 2.1.1.272). Catalysed by precorrin-3B C17-methyltransferase / cobalt-factor III methyltransferase: RPD_2318.
(6) Cobalt-precorrin 4 => Cobalt-precorrin 5A. Cobalt-precorrin 4 + S-Adenosyl-L-methionine <=> Cobalt-precorrin 5A + S-Adenosyl-L-homocysteine (R05810, EC 2.1.1.271). Catalysed by precorrin-4/cobalt-precorrin-4 C11-methyltransferase: RPD_2314.
(7) Cobalt-precorrin 5A => Cobalt-precorrin 5B. Cobalt-precorrin 5A + H2O <=> Cobalt-precorrin 5B + Acetaldehyde (R07772, EC 3.7.1.12). Catalysed by cobalt-precorrin 5A hydrolase: cobalamin (RPD_2315).
(8) Cobalt-precorrin 5B => Cobalt-precorrin 6. Reaction R07773. No gene is listed for this step.
(9) Cobalt-precorrin 6 => Cobalt-dihydro-precorrin 6. Cobalt-precorrin 6 + NADH + H+ <=> Cobalt-dihydro-precorrin 6 + NAD+ (R05812, EC 1.3.1.106). Catalysed by precorrin-6A/cobalt-precorrin-6A reductase: RPD_2317.
(10) Cobalt-dihydro-precorrin 6 => Cobalt-precorrin 7. Cobalt-dihydro-precorrin 6 + S-Adenosyl-L-methionine <=> Cobalt-precorrin 7 + S-Adenosyl-L-homocysteine + CO2 (R07774, EC 2.1.1.196). Catalysed by precorrin-6B C5,15-methyltransferase / cobalt-precorrin-6B C5,C15-methyltransferase: RPD_2316.
(11) Cobalt-precorrin 7 => Cobalt-precorrin 8. Cobalt-precorrin 7 + S-Adenosyl-L-methionine <=> Cobalt-precorrin 8 + S-Adenosyl-L-homocysteine (R07775, EC 2.1.1.289). Catalysed by precorrin-6B C5,15-methyltransferase / cobalt-precorrin-6B C5,C15-methyltransferase: RPD_2316.
(12) Cobalt-precorrin 8 <=> Cobyrinate (R05814, EC 5.4.99.60). Catalysed by precorrin-8X/cobalt-precorrin-8 methylmutase: RPD_2320.
(13) Cobyrinate => Cob(II)yrinate a,c diamide. Cobyrinate + 2 L-Glutamine + 2 ATP + 2 H2O <=> Cob(II)yrinate a,c diamide + 2 L-Glutamate + 2 ADP + 2 Orthophosphate (R05815, EC 6.3.5.11). Catalysed by cobyrinic acid a,c-diamide synthase: RPD_2313.

[Heme biosynthesis, plants and bacteria, glutamate => heme (module M00121, partly present)]
(1) L-Glutamate => L-Glutamyl-tRNA(Glu). tRNA(Glu) + L-Glutamate + ATP <=> L-Glutamyl-tRNA(Glu) + Diphosphate + AMP (R05578, EC 6.1.1.17). Catalysed by glutamyl-tRNA synthetase: RPD_2842.
(2) L-Glutamyl-tRNA(Glu) => (S)-4-Amino-5-oxopentanoate. Reaction R04109. No gene is listed for this step.
(3) (S)-4-Amino-5-oxopentanoate => 5-Aminolevulinate. 5-Aminolevulinate <=> (S)-4-Amino-5-oxopentanoate (R02272, EC 5.4.3.8). Catalysed by glutamate-1-semialdehyde 2,1-aminomutase: RPD_2366.
(4) 5-Aminolevulinate => Porphobilinogen. 2 5-Aminolevulinate <=> Porphobilinogen + 2 H2O (R00036, EC 4.2.1.24). Catalysed by porphobilinogen synthase: RPD_2660.
(5) Porphobilinogen => Hydroxymethylbilane. 4 Porphobilinogen + H2O <=> Hydroxymethylbilane + 4 Ammonia (R00084, EC 2.5.1.61). Catalysed by hydroxymethylbilane synthase: RPD_3772.
(6) Hydroxymethylbilane => Uroporphyrinogen III. Hydroxymethylbilane <=> Uroporphyrinogen III + H2O (R03165, EC 4.2.1.75). Catalysed by uroporphyrinogen-III synthase: RPD_0469.
(7) Uroporphyrinogen III => Coproporphyrinogen III. Uroporphyrinogen III <=> Coproporphyrinogen III + 4 CO2 (R03197, EC 4.1.1.37). Catalysed by uroporphyrinogen decarboxylase: RPD_3769.
(8) Coproporphyrinogen III => Protoporphyrinogen IX. Coproporphyrinogen III + Oxygen <=> Protoporphyrinogen IX + 2 CO2 + 2 H2O (R03220, EC 1.3.3.3). Catalysed by coproporphyrinogen III oxidase: RPD_3764. Alternatively: Coproporphyrinogen III + 2 S-Adenosyl-L-methionine <=> Protoporphyrinogen IX + 2 CO2 + 2 L-Methionine + 2 5'-Deoxyadenosine (R06895, EC 1.3.98.3). Catalysed by oxygen-independent coproporphyrinogen III oxidase: RPD_1485.
(9) Protoporphyrinogen IX => Protoporphyrin. Protoporphyrinogen IX + 3 Acceptor <=> Protoporphyrin + 3 Reduced acceptor (R12605, EC 1.3.99.-). Catalysed by protoporphyrinogen IX oxidase: RPD_0427.
(10) Protoporphyrin => Heme. Protoporphyrin + Fe2+ <=> Heme + 2 H+ (R00310, EC 4.98.1.1). Catalysed by protoporphyrin/coproporphyrin ferrochelatase: RPD_0861.

[Cobalamin biosynthesis, aerobic, uroporphyrinogen III => precorrin 2 => cobyrinate a,c-diamide (module M00925, partly present)]
(1) Uroporphyrinogen III => Precorrin 2. Reaction R03194 (RPD_1379, RPD_2312), as in step 1 of module M00924.
(2) Precorrin 2 => Precorrin 3A. S-Adenosyl-L-methionine + Precorrin 2 <=> S-Adenosyl-L-homocysteine + Precorrin 3A + H+ (R03948, EC 2.1.1.130). Catalysed by precorrin-2/cobalt-factor-2 C20-methyltransferase: RPD_2319.
(3) Precorrin 3A => Precorrin 3B. Reaction R05217. No gene is listed for this step.
(4) Precorrin 3B => Precorrin 4. S-Adenosyl-L-methionine + Precorrin 3B <=> S-Adenosyl-L-homocysteine + Precorrin 4 (R05180, EC 2.1.1.131). Catalysed by precorrin-3B C17-methyltransferase / cobalt-factor III methyltransferase: RPD_2318.
(5) Precorrin 4 => Precorrin 5. S-Adenosyl-L-methionine + Precorrin 4 <=> S-Adenosyl-L-homocysteine + Precorrin 5 (R05181, EC 2.1.1.133). Catalysed by precorrin-4/cobalt-precorrin-4 C11-methyltransferase: RPD_2314.
(6) Precorrin 5 => Precorrin 6X. Precorrin 6X + Acetate + S-Adenosyl-L-homocysteine <=> Precorrin 5 + S-Adenosyl-L-methionine + H2O (R05219, EC 2.1.1.152). Catalysed by precorrin-6A synthase: RPD_2326.
(7) Precorrin 6X => Precorrin 6Y. Precorrin 6Y + NADP+ <=> Precorrin 6X + NADPH + H+ (R05150, EC 1.3.1.54). Catalysed by precorrin-6A/cobalt-precorrin-6A reductase: RPD_2317.
(8) Precorrin 6Y => Precorrin 8X. 2 S-Adenosyl-L-methionine + Precorrin 6Y <=> 2 S-Adenosyl-L-homocysteine + Precorrin 8X + CO2 (R05149, EC 2.1.1.132). Catalysed by precorrin-6B C5,15-methyltransferase / cobalt-precorrin-6B C5,C15-methyltransferase: RPD_2316.
(9) Precorrin 8X <=> Hydrogenobyrinate (R05177, EC 5.4.99.61). Catalysed by precorrin-8X/cobalt-precorrin-8 methylmutase: RPD_2320.
(10) Hydrogenobyrinate => Hydrogenobyrinate a,c diamide. Hydrogenobyrinate + 2 L-Glutamine + 2 ATP + 2 H2O <=> Hydrogenobyrinate a,c diamide + 2 Orthophosphate + 2 L-Glutamate + 2 ADP (R05224, EC 6.3.5.9). Catalysed by cobyrinic acid a,c-diamide synthase: RPD_2313.
(11) Hydrogenobyrinate a,c diamide => Cob(II)yrinate a,c diamide. Hydrogenobyrinate a,c diamide + Cobalt ion + ATP + H2O <=> Cob(II)yrinate a,c diamide + Orthophosphate + ADP + H+ (R05227, EC 6.6.1.2). Catalysed by cobaltochelatase CobN: RPD_0636; cobaltochelatase CobS: RPD_0287; cobaltochelatase CobT: RPD_0286.

[Riboflavin biosynthesis, plants and bacteria, GTP => riboflavin/FMN/FAD (module M00125, partly present)]
(1) GTP => 2,5-Diamino-6-(5-phospho-D-ribosylamino)pyrimidin-4(3H)-one. GTP + 4 H2O <=> Formate + 2,5-Diamino-6-(5-phospho-D-ribosylamino)pyrimidin-4(3H)-one + 2 Orthophosphate (R00425, EC 3.5.4.25). Catalysed by 3,4-dihydroxy 2-butanone 4-phosphate synthase / GTP cyclohydrolase II: RPD_1263.
(2) 2,5-Diamino-6-(5-phospho-D-ribosylamino)pyrimidin-4(3H)-one => 5-Amino-6-(5'-phosphoribosylamino)uracil. 2,5-Diamino-6-(5-phospho-D-ribosylamino)pyrimidin-4(3H)-one + H2O <=> 5-Amino-6-(5'-phosphoribosylamino)uracil + Ammonia (R03459, EC 3.5.4.26). Catalysed by diaminohydroxyphosphoribosylaminopyrimidine deaminase / 5-amino-6-(5-phosphoribosylamino)uracil reductase: RPD_2673.
(3) 5-Amino-6-(5'-phosphoribosylamino)uracil => 5-Amino-6-(5'-phospho-D-ribitylamino)uracil. 5-Amino-6-(5'-phospho-D-ribitylamino)uracil + NADP+ <=> 5-Amino-6-(5'-phosphoribosylamino)uracil + NADPH + H+ (R03458, EC 1.1.1.193). Catalysed by diaminohydroxyphosphoribosylaminopyrimidine deaminase / 5-amino-6-(5-phosphoribosylamino)uracil reductase: RPD_2673.
(4) 5-Amino-6-(5'-phospho-D-ribitylamino)uracil => 5-Amino-6-(1-D-ribitylamino)uracil. Reaction R07280. No gene is listed for this step.
